Pathway: Degradation of aromatic compounds - Halocatena salina
KEGG pathway haad01220
Organism: Halocatena salina (Prokaryotes > Archaea > Methanobacteriota > Halocatena)
The steps and any description are KEGG's general ones. This genome's genes are matched to them by orthology.
Class: Pathway map

Reactions
Catechol => 2-Hydroxymuconate semialdehyde. Catechol + Oxygen <=> 2-Hydroxymuconate semialdehyde (R00816, EC 1.13.11.2). Catalysed by catechol 2,3-dioxygenase: MW046_04055.
4-Methylcatechol => 2-Hydroxy-5-methyl-cis,cis-muconic semialdehyde. 4-Methylcatechol + Oxygen <=> 2-Hydroxy-5-methyl-cis,cis-muconic semialdehyde (R05295, EC 1.13.11.2). Catalysed by catechol 2,3-dioxygenase: MW046_04055.
4-Methylbenzyl alcohol => p-Tolualdehyde. 4-Methylbenzyl alcohol + NAD+ <=> p-Tolualdehyde + NADH + H+ (R05282, EC 1.1.1.90). Catalysed by aryl-alcohol dehydrogenase: MW046_13645.
2-Methylbenzyl alcohol => 2-Methylbenzaldehyde. 2-Methylbenzyl alcohol + NAD+ <=> 2-Methylbenzaldehyde + NADH + H+ (R05348, EC 1.1.1.90). Catalysed by aryl-alcohol dehydrogenase: MW046_13645.
3-Methylbenzyl alcohol => 3-Methylbenzaldehyde. 3-Methylbenzyl alcohol + NAD+ <=> 3-Methylbenzaldehyde + NADH + H+ (R05347, EC 1.1.1.90). Catalysed by aryl-alcohol dehydrogenase: MW046_13645.
cis-2,3-Dihydro-2,3-dihydroxybiphenyl => Biphenyl-2,3-diol. cis-2,3-Dihydro-2,3-dihydroxybiphenyl + NAD+ <=> Biphenyl-2,3-diol + NADH + H+ (R05239, EC 1.3.1.56). Catalysed by cis-2,3-dihydrobiphenyl-2,3-diol dehydrogenase: MW046_15100.
cis-2,3-Dihydro-2,3-dihydroxy-4'-chlorobiphenyl => 2,3-Dihydroxy-4'-chlorobiphenyl. cis-2,3-Dihydro-2,3-dihydroxy-4'-chlorobiphenyl + NAD+ <=> 2,3-Dihydroxy-4'-chlorobiphenyl + NADH + H+ (R05241, EC 1.3.1.56). Catalysed by cis-2,3-dihydrobiphenyl-2,3-diol dehydrogenase: MW046_15100.
Benzyl alcohol => Benzaldehyde. Benzyl alcohol + NAD+ <=> Benzaldehyde + NADH + H+ (R01763, EC 1.1.1.90). Catalysed by aryl-alcohol dehydrogenase: MW046_13645.
2,3-Dihydroxytoluene => 2-Hydroxy-6-keto-2,4-heptadienoate. 2,3-Dihydroxytoluene + Oxygen <=> 2-Hydroxy-6-keto-2,4-heptadienoate (R04089, EC 1.13.11.2). Catalysed by catechol 2,3-dioxygenase: MW046_04055.
3-Vinylcatechol => 2-Hydroxy-6-oxoocta-2,4,7-trienoate. 3-Vinylcatechol + Oxygen <=> 2-Hydroxy-6-oxoocta-2,4,7-trienoate (R05404, EC 1.13.11.2). Catalysed by catechol 2,3-dioxygenase: MW046_04055.
1-Hydroxymethylnaphthalene => 1-Naphthaldehyde. 1-Hydroxymethylnaphthalene + NAD+ <=> 1-Naphthaldehyde + NADH + H+ (R06917, EC 1.1.1.1). Catalysed by alcohol dehydrogenase, propanol-preferring: MW046_04620.
(2-Naphthyl)methanol => 2-Naphthaldehyde. (2-Naphthyl)methanol + NAD+ <=> 2-Naphthaldehyde + NADH + H+ (R06927, EC 1.1.1.1). Catalysed by alcohol dehydrogenase, propanol-preferring: MW046_04620.
